Escherichia_albertii_Metacyc (JunGeng/Microbiota-D3): TCA cycle II (plants and fungi)
Organism: Escherichia albertii
7 reactions and 19 genes.

1. fumarase;fumarate hydratase;fumarase C;fumarase A;fumarase B (FUMHYDR-RXN), EC 4.2.1.2
   (S)-malate <-> fumarate + H2O  (system)
   Genes: fumB or fumE or WP_001283915.1 or WP_044710211.1 or WP_059238130.1

2. 2-ketoglutarate dehydrogenase;dihydrolipoamide dehydrogenase;2-oxoglutarate dehydrogenase (2OXOGLUTARATEDEH-RXN)
   2-oxoglutarate + CoA + NAD+ -> CO2 + NADH + succinyl-CoA  (system)
   Genes: sucA or lpdA or WP_059238318.1 or WP_059239729.1 or WP_113623006.1

3. succinyl-CoA synthetase (ADP-forming);succinate-CoA ligase;Succinyl-CoA ligase;succinyl-CoA ligase (SUCCCOASYN-RXN), EC 6.2.1.5
   ATP + CoA + succinate <-> ADP + phosphate + succinyl-CoA  (system)
   Genes: sucD or WP_001048571.1 or sucC or WP_059239733.1

4. malate dehydrogenase;malate dehydrogenase (NAD-linked);malate dehydrogenase (NAD) (MALATE-DEH-RXN), EC 1.1.1.37
   (S)-malate + NAD+ <-> NADH + oxaloacetate + H+  (system)
   Genes: mdh

5. citrate synthase (CITSYN-RXN), EC 2.3.3.16, 2.3.3.1
   acetyl-CoA + oxaloacetate + H2O -> citrate + CoA + H+  (system)
   Genes: prpC or WP_059225620.1

6. citrate hydro-lyase;citrate dehydratase;citrate hydro-lyase (cis-aconitate-forming);aconitase;aconitate hydratase;Cytoplasmic aconitate hydratase (ACONITATEDEHYDR-RXN)
   citrate <-> cis-aconitate + H2O  (system)
   Genes: WP_044709122.1 or WP_059228681.1

7. D-threo-isocitrate hydro-lyase (cis-aconitate-forming);aconitate hydratase;aconitase (ACONITATEHYDR-RXN)
   cis-aconitate + H2O <-> D-threo-isocitrate  (system)
   Genes: WP_044709122.1 or WP_059228681.1

Genes: fumB, fumE, WP_001283915.1, WP_044710211.1, WP_059238130.1, prpC, WP_059225620.1, WP_044709122.1, WP_059228681.1, sucA, lpdA, WP_059238318.1, WP_059239729.1, WP_113623006.1, sucD, WP_001048571.1, sucC, WP_059239733.1, mdh